Path2Models BMID000000141400: Dioxin degradation
Organism: Lawsonia intracellularis (strain PHE/MN1-00)
4 reactions and 1 gene.
The model assigns no subsystems; reactions are grouped by the KEGG pathway of their KEGG reaction, so a group may be only a fragment of its pathway. Arrows are two-way because the pipeline did not curate directions.

1. 4-Oxalocrotonate carboxy-lyase (MNXR59375_i), EC 4.1.1.77
   H(+) + (3E)-2-oxohex-3-enedioate <=> CO(2) + 2-Hydroxy-2,4-pentadienoate  (intracellular)

2. R02601 (MNXR3976_i), EC 4.2.1.-, 4.2.1.80
   H2O + 2-Hydroxy-2,4-pentadienoate <=> 4-hydroxy-2-oxopentanoate  (intracellular)
   Genes: MetaCyc_GH6E_849_MONOMER

3. 4-hydroxy-2-oxopentanoate pyruvate-lyase (acetaldehyde-forming) (MNXR2997_i), EC 4.1.3.39
   pyruvate + acetaldehyde <=> 4-hydroxy-2-oxopentanoate  (intracellular)

4. acetaldehyde:NAD+ oxidoreductase (CoA-acetylating) (MNXR353_i), EC 1.2.1.10
   H(+) + NADH(2-) + acetyl-CoA(4-) <=> CoA + acetaldehyde + NAD(+)  (intracellular)